One subsystem of AGORA 1.03 Clostridium botulinum E1 str. 'BoNT E Beluga', a genome-scale metabolic model of Clostridium botulinum E1 str. 'BoNT E Beluga': 11 reactions and 9 genes.

reaction | equation | compartment | EC | gene rule | PMID
adenylsuccinate lyase | N6-(1,2-Dicarboxyethyl)-AMP <-> AMP + Fumarate | cytosol | 4.3.2.2 | 536233.3.peg.2403 | -
adenylosuccinate lyase | (S)-2-[5-Amino-1-(5-phospho-D-ribosyl)imidazole-4-carboxamido]succinate <-> 5-Amino-1-(5-Phospho-D-ribosyl)imidazole-4-carboxamide + Fumarate | cytosol | 4.3.2.2 | 536233.3.peg.2403 | -
Phosphoribosylaminoimidazolecarboxamide Formyltransferase | 10-Formyltetrahydrofolate + 5-Amino-1-(5-Phospho-D-ribosyl)imidazole-4-carboxamide <-> 5-Formamido-1-(5-phospho-D-ribosyl)imidazole-4-carboxamide + 5,6,7,8-Tetrahydrofolate | cytosol | 2.1.2.3 | 536233.3.peg.2647 | -
IMP Cyclohydrolase | H2O + IMP <-> 5-Formamido-1-(5-phospho-D-ribosyl)imidazole-4-carboxamide | cytosol | 2.1.2.3, 3.5.4.10 | 536233.3.peg.2647 | -
Glutamine Phosphoribosyldiphosphate Amidotransferase | L-glutamine + H2O + 5-Phospho-alpha-D-ribose 1-diphosphate -> L-glutamate(1-) + Diphosphate + 5-Phospho-beta-D-ribosylamine | cytosol | 2.4.2.14 | 536233.3.peg.2650 | -
phosphoribosylglycinamide synthetase | ATP + Glycine + 5-Phospho-beta-D-ribosylamine -> ADP + N1-(5-Phospho-D-ribosyl)glycinamide + H+ + phosphate | cytosol | - | 536233.3.peg.2646 | -
phosphoribosylglycinamide formyltransferase, irreversible | 10-Formyltetrahydrofolate + N1-(5-Phospho-D-ribosyl)glycinamide -> N2-Formyl-N1-(5-phospho-D-ribosyl)glycinamide + H+ + 5,6,7,8-Tetrahydrofolate | cytosol | - | 536233.3.peg.2648 | -
Phosphoribosylformylglycinamidine Synthase | ATP + N2-Formyl-N1-(5-phospho-D-ribosyl)glycinamide + L-glutamine + H2O -> ADP + 2-(Formamido)-N1-(5-phospho-D-ribosyl)acetamidine + L-glutamate(1-) + H+ + phosphate | cytosol | 6.3.5.3 | 536233.3.peg.2653 | -
phosphoribosylaminoimidazole synthase | ATP + 2-(Formamido)-N1-(5-phospho-D-ribosyl)acetamidine -> ADP + 5-amino-1-(5-phospho-D-ribosyl)imidazole + 2 H+ + phosphate | cytosol | 6.3.3.1 | 536233.3.peg.2649 | -
Phosphoribosylaminoimidazole carboxylase | 5-amino-1-(5-phospho-D-ribosyl)imidazole + ATP + Bicarbonate -> 5-amino-1-(5-phospho-D-ribosyl)imidazole-4-carboxylate + ADP + H+ + phosphate | cytosol | - | 536233.3.peg.2652 | -
phosphoribosylaminoimidazolesuccinocarboxamide synthase | 5-amino-1-(5-phospho-D-ribosyl)imidazole-4-carboxylate + L-aspartate(1-) + ATP -> (S)-2-[5-Amino-1-(5-phospho-D-ribosyl)imidazole-4-carboxamido]succinate + ADP + H+ + phosphate | cytosol | 6.3.2.6 | 536233.3.peg.2651 | -

Genes: 536233.3.peg.2403, 536233.3.peg.2647, 536233.3.peg.2652, 536233.3.peg.2648, 536233.3.peg.2650, 536233.3.peg.2646, 536233.3.peg.2649, 536233.3.peg.2651, 536233.3.peg.2653

Subsystem: Purine synthesis